SRR9205716.asm1 (Gibbons-Lab/2021_microbiome_course_data): Glyoxylate and dicarboxylate metabolism
Organism: an organism or community that the file does not name
3 reactions and 5 genes.
The model file names no subsystems; reactions are grouped by the subsystem or pathway that their identifiers have in BiGG, VMH, KEGG or MetaCyc, so a group may be only a fragment of its pathway.

reaction | equation | compartment | EC | gene rule | PMID
2-dehydro-3-deoxy-phosphogluconate aldolase | 4 Hydroxy 2 oxoglutarate <-> Glyoxylate + Pyruvate | cytosol | 4.1.3.16, 4.1.3.42 | k141_129_41 | -
Glyoxylate oxidase | Glyoxylate + H2O + NAD+ -> 2 H+ + NADH + Oxalate | cytosol | - | k141_97_239 | -
(3R)-3-Hydroxybutanoyl-CoA hydro-lyase | (R)-3-Hydroxybutyryl-CoA <-> Crotonoyl-CoA + H2O | cytosol | 4.2.1.55 | k141_31_64 or k141_37_143 or k141_77_39 | -

Genes: k141_129_41, k141_97_239, k141_31_64, k141_37_143, k141_77_39